Cholesterol metabolism in Escherichia coli KTE72
Subsystem of AGORA2 Escherichia coli KTE72, a genome-scale metabolic model of Escherichia coli KTE72, version 2.01. It holds 5 reactions and 5 genes.

- Dimethylallyl diphosphate + Isopentenyl diphosphate → Geranyl diphosphate + Diphosphate in the cytosol. Dimethylallyltranstransferase (EC 2.5.1.1), encoded by A1UG_RS18925 and (A1UG_RS04020 or WP_001047347.1) and unknown genes.
- Geranyl diphosphate + Isopentenyl diphosphate → Farnesyl diphosphate + Diphosphate in the cytosol. Geranyltranstransferase (EC 2.5.1.10), encoded by ((A1UG_RS04020 or WP_001047347.1) and unknown genes and A1UG_RS18925) or A1UG_RS18925.
- Farnesyl diphosphate + Isopentenyl diphosphate → 2-trans,6-trans,10-trans-geranylgeranyl diphosphate(3-) + Diphosphate in the cytosol. Farnesyltranstransferase (EC 2.5.1.29), encoded by WP_001047347.1 or A1UG_RS04020.
- Farnesyl diphosphate + Isopentenyl diphosphate → Diphosphate + trans,trans,cis-Geranylgeranyl diphosphate in the cytosol. Farnesyltranstransferase (Trans, Trans, Cis-Geranylgeranyl Diphosphate-Generating) (EC 2.5.1.-), encoded by A1UG_RS23065.
- proton + Nicotinamide adenine dinucleotide - reduced + O2 + squalene → (S)-2,3-epoxysqualene + Water + Nicotinamide adenine dinucleotide in the cytosol. Squalene epoxidase (nad[c]), encoded by WP_001298417.1.

Genes: A1UG_RS18925, A1UG_RS04020, WP_001047347.1, A1UG_RS23065, WP_001298417.1